Methionine and cysteine metabolism in Acinetobacter baumannii IS 143
Subsystem of AGORA2 Acinetobacter baumannii IS 143, a genome-scale metabolic model of Acinetobacter baumannii IS 143, version 2.01. It holds 22 reactions and 25 genes.

1. O-Acetyl-L-homoserine acetate-lyase, EC 2.5.1.49
   O-Acetyl-L-homoserine + Reduced thioredoxin + thiosulfate(2-) <=> Acetate + H+ + L-homocysteine + Sulfite + Oxidized thioredoxin  (cytosol)
   Genes: ACINIS143_RS18665 or ACINIS143_RS15965
   MetaNetX MNXR93985

2. cysteine synthase (Thiosulfate), EC 2.5.1.47
   O-Acetyl-L-serine + Reduced thioredoxin + thiosulfate(2-) <=> Acetate + L-cysteine + H+ + Sulfite + Oxidized thioredoxin  (cytosol)
   Genes: ACINIS143_RS14415
   MetaNetX MNXR82091

3. Cysteine Desulfhydrase, EC 4.4.1.1
   L-cysteine + H2O => Hydrogen sulfide + Ammonium + Pyruvate  (cytosol)
   Genes: ACINIS143_RS05640
   MetaNetX MNXR82085

4. O-acetylhomoserine (thiol)-lyase, EC 2.5.1.49
   O-Acetyl-L-homoserine + Hydrogen sulfide => Acetate + H+ + L-homocysteine  (cytosol)
   Genes: 903911.3.2242.peg or 903911.3.2788.peg
   MetaNetX MNXR30666

5. Adenosylhomocysteinase, EC 3.3.1.1
   S-Adenosyl-L-homocysteine + H2O <=> Adenosine + L-homocysteine  (cytosol)
   Genes: ACINIS143_RS07210
   MetaNetX MNXR578

6. Cystathionine Beta-Synthase, EC 4.2.1.22
   L-homocysteine + L-serine => L-cystathionine + H2O  (cytosol)
   Genes: 903911.3.1917_5.peg or 903911.3.2702_7.peg
   Rhea 10115; KEGG R01290; MetaNetX MNXR97019

7. cystathionine b-lyase, EC 4.4.1.8
   L-cystathionine + H2O => L-homocysteine + Ammonium + Pyruvate  (cytosol)
   Genes: 903911.3.138_18.peg
   MetaNetX MNXR93712

8. homocysteine S-methyltransferase, EC 2.1.1.10
   S-Adenosyl-L-methionine + L-homocysteine => S-Adenosyl-L-homocysteine + H+ + L-methionine  (cytosol)
   Genes: 903911.3.3398.peg
   MetaNetX MNXR2929

9. Methyltransferase, EC 2.1.1.-
   5 Methyltetrahydropteroyltri L glutamate + S-Adenosyl-L-homocysteine + H+ <=> S-Adenosyl-L-methionine + Tetrahydropteroyltri L glutamate  (cytosol)
   Genes: ACINIS143_RS12705
   MetaNetX MNXR29256

10. S-adenosylhomocysteine nucleosidase reversible, EC 3.2.2.9
   S-Adenosyl-L-homocysteine + H2O <=> Adenine + S-Ribosyl-L-homocysteine  (cytosol)
   Genes: ACINIS143_RS21260 and ACINIS143_RS21260
   MetaNetX MNXR579

11. Methionine Adenosyltransferase, EC 2.5.1.6
   ATP + H2O + L-methionine => S-Adenosyl-L-methionine + phosphate + Diphosphate  (cytosol)
   Genes: ACINIS143_RS16700
   Rhea 21083; KEGG R00177; MetaNetX MNXR101407

12. L-methionine-S-oxide reductase, reversible, EC 1.8.4.13, 1.8.4.14
   L-Methionine Sulfoxide + Reduced thioredoxin <=> H2O + L-methionine + Oxidized thioredoxin  (cytosol)
   Genes: ACINIS143_RS17645
   MetaNetX MNXR83306

13. Homocysteine Methyltransferase, EC 2.1.1.10
   L-homocysteine + S-Methyl-L-methionine => H+ + 2 L-methionine  (cytosol)
   Genes: ACINIS143_RS21690
   MetaNetX MNXR2930

14. Methionine Synthase, EC 2.1.1.13
   5-Methyltetrahydrofolate + L-homocysteine => H+ + L-methionine + 5,6,7,8-Tetrahydrofolate  (cytosol)
   Genes: 903911.3.3447.peg
   Rhea 11175; KEGG R00946; MetaNetX MNXR101481

15. 5 methyltetrahydropteroyltriglutamate homocysteine S methyltransferase, EC 2.1.1.14
   5 Methyltetrahydropteroyltri L glutamate + L-homocysteine => L-methionine + Tetrahydropteroyltri L glutamate  (cytosol)
   Genes: 903911.3.1577_18.peg
   MetaNetX MNXR7613

16. cysteine synthase, EC 2.5.1.47
   O-Acetyl-L-serine + Hydrogen sulfide => Acetate + L-cysteine + H+  (cytosol)
   Genes: 903911.3.1917_5.peg or 903911.3.2702_7.peg
   MetaNetX MNXR30965

17. O-succinylhomoserine lyase (H2S), irreversible, EC 4.2.99.9
   Hydrogen sulfide + O-Succinyl-L-homoserine => H+ + L-homocysteine + Succinate  (cytosol)
   Genes: ACINIS143_RS18665 or ACINIS143_RS15965
   MetaNetX MNXR32404

18. homoserine O-succinyltransferase, EC 2.3.1.46
   L-homoserine + Succinyl-CoA => CoA + O-Succinyl-L-homoserine  (cytosol)
   Genes: 903911.3.2602.peg
   MetaNetX MNXR3051

19. RE3009C
   Phosphoadenosine phosphosulfate + Reduced thioredoxin => 2 H+ + adenosine 3,5-bismonophosphate(4-) + Sulfite + Oxidized thioredoxin  (cytosol)
   Genes: (ACINIS143_RS10475 or ACINIS143_RS06895) and ACINIS143_RS06895
   MetaNetX MNXR83571

20. Serine acetyltransferase (EC 2.3.1.30)
   Acetyl-CoA + L-serine => O-Acetyl-L-serine + CoA  (cytosol)
   Genes: 903911.3.1509_1.peg or 903911.3.1771_1.peg
   MetaNetX MNXR4808

21. 2-keto-4-methylthiobutyrate transamination, EC 2.6.1.5, 2.6.1.57
   2-keto-4-methylthiobutyrate + L-glutamate => 2-Oxoglutarate + L-methionine  (cytosol)
   Genes: ACINIS143_RS15025
   KEGG R07396; MetaNetX MNXR95923

22. L-Serine Ammonia-Lyase Ec:4.3.1.17
   L-serine => Ammonium + Pyruvate  (cytosol)
   Genes: ACINIS143_RS11840 and ACINIS143_RS11840
   MetaNetX MNXR84190

Genes: ACINIS143_RS12705, ACINIS143_RS07210, ACINIS143_RS21260, 903911.3.2242.peg, 903911.3.2788.peg, ACINIS143_RS18665, ACINIS143_RS15965, ACINIS143_RS05640, 903911.3.1917_5.peg, 903911.3.2702_7.peg, ACINIS143_RS14415, 903911.3.138_18.peg, 903911.3.3398.peg, ACINIS143_RS21690, 903911.3.2602.peg, ACINIS143_RS16700, 903911.3.3447.peg, ACINIS143_RS17645, 903911.3.1577_18.peg, ACINIS143_RS10475, ACINIS143_RS06895, 903911.3.1509_1.peg, 903911.3.1771_1.peg, ACINIS143_RS15025, ACINIS143_RS11840